Lysine degradation in Acinetobacter baumannii strain 1401639.4
Subsystem of iCN718 strain model 1401639.4, a genome-scale metabolic model of Acinetobacter baumannii strain 1401639.4. It holds 5 reactions and 4 genes.

- 2 Oxoadipate + Lipoamide C8H15NOS2 -> S-Glutaryldihydrolipoamide + CO2 in the cytosol. OGDE1, encoded by ABAYE0780.
- S-Glutaryldihydrolipoamide + CoA <-> Dihydrolipoamide C8H17NOS2 + Glutaryl-CoA mitochondria in the cytosol. Glutaryl CoAdihydrolipoamide S succinyltransferase (EC 2.3.1.61), encoded by ABAYE0781.
- Glutaryl-CoA mitochondria <-> Crotonoyl-CoA + CO2 in the cytosol. GCDH, encoded by ABAYE3097.
- L-Lysine + NADPH + O2 <-> NADP+ + Nhlys in the cytosol. ABSD, encoded by ABAYE1094.
- H2O + (S)-Methylmalonate semialdehyde + NAD+ <-> 2 H+ + Methylmalonate + NADH in the cytosol. ALDH_1, no gene assigned.

Genes: ABAYE0780, ABAYE0781, ABAYE3097, ABAYE1094